One subsystem of AGORA2 Mycoplasma pneumoniae PO1, a genome-scale metabolic model of Mycoplasma pneumoniae PO1, version 2.01: 4 reactions and 8 genes.
Reactions are grouped by the subsystem they have in other AGORA2 strains.

- L-arginine + Water → L-citrulline + Ammonium in the cytoplasm. Arginine deiminase (EC 3.5.3.6), encoded by C680_RS03185 or WP_014325449.1 or C680_RS01720 or C680_RS01725 or WP_010874661.1 or WP_014325449.1 or C680_RS03185 or C680_RS01725 or WP_010874661.1 or C680_RS01720. MetaNetX MNXR81722.
- ATP + Carbon dioxide + Ammonium ⇌ ADP + Carbamoyl phosphate + 2 proton in the cytoplasm. Carbamate kinase (EC 2.7.2.2), encoded by C680_RS01735. MetaNetX MNXR81878.
- N(2)-acetyl-L-ornithine + Carbamoyl phosphate → N-Acetyl-L-citrulline + hydrogenphosphate in the cytoplasm. N-acetylornithine carbamoyltransferase (EC 2.1.3.9), encoded by EXC43_RS03455 [WP_014325327.1] or C680_RS00455. MetaNetX MNXR8742.
- 2 Water + 2 proton + N2-Succinyl-L-arginine → Carbon dioxide + 2 Ammonium + N2-Succinyl-L-ornithine in the cytoplasm. Succinylarginine dihydrolase (EC 2.6.1.69), encoded by WP_014325449.1 or C680_RS03185 or C680_RS01725 or WP_010874661.1 or C680_RS01720. MetaNetX MNXR84149.

Subsystem: Arginine and proline metabolism